One subsystem of ModelinRefCondition_acg5sa_c (bgoli/cbmpy-dev), a genome-scale metabolic model of an organism or community that the file does not name: 12 reactions.
The model file names no subsystems; reactions are grouped by the subsystem or pathway that their identifiers have in BiGG, VMH, KEGG or MetaCyc, so a group may be only a fragment of its pathway.

1. 2-amino-4-hydroxy-6-hydroxymethyldihydropteridine diphosphokinase
   ATP + 2-Amino-4-hydroxy-6-hydroxymethyl-7,8-dihydropteridine → H+ + AMP + 2-Amino-4-hydroxy-6-hydroxymethyl-7,8-dihydropteridine diphosphate  (cytosol)

2. dihydropteroate synthase, EC 2.5.1.15
   2-Amino-4-hydroxy-6-hydroxymethyl-7,8-dihydropteridine diphosphate + 4-Aminobenzoate → Diphosphate + Dihydropteroate  (cytosol)

3. aminomethyltransferase
   H+ + 5-Formyltetrahydrofolate ⇌ H2O + 5,10-Methenyltetrahydrofolate  (cytosol)

4. methenyltetrahydrofolate cyclohydrolase, EC 1.5.1.15, 3.5.4.9
   H2O + 5,10-Methenyltetrahydrofolate ⇌ H+ + 10-Formyltetrahydrofolate  (cytosol)

5. formyltetrahydrofolate deformylase, EC 3.5.1.10
   H2O + 10-Formyltetrahydrofolate → H+ + 5,6,7,8-Tetrahydrofolate + Formate  (cytosol)

6. formate-tetrahydrofolate ligase, EC 6.3.4.3
   ATP + 5,6,7,8-Tetrahydrofolate + Formate → ADP + Phosphate + 10-Formyltetrahydrofolate  (cytosol)

7. Glycine Cleavage System, EC 1.4.4.2, 1.8.1.4, 2.1.2.10
   Nicotinamide adenine dinucleotide + 5,6,7,8-Tetrahydrofolate + Glycine → Nicotinamide adenine dinucleotide - reduced + CO2 + Ammonium + 5,10-Methylenetetrahydrofolate  (cytosol)

8. 5,10-methylenetetrahydrofolate reductase (NADH), EC 1.5.1.20
   2 H+ + Nicotinamide adenine dinucleotide - reduced + 5,10-Methylenetetrahydrofolate → Nicotinamide adenine dinucleotide + 5-Methyltetrahydrofolate  (cytosol)

9. methylenetetrahydrofolate dehydrogenase (NADP), EC 1.5.1.5
   Nicotinamide adenine dinucleotide phosphate + 5,10-Methylenetetrahydrofolate → Nicotinamide adenine dinucleotide phosphate - reduced + 5,10-Methenyltetrahydrofolate  (cytosol)

10. methylenetetrahydrofolate dehydrogenase (NAD), EC 1.5.1.15
   Nicotinamide adenine dinucleotide + 5,10-Methylenetetrahydrofolate → Nicotinamide adenine dinucleotide - reduced + 5,10-Methenyltetrahydrofolate  (cytosol)

11. Tetrahydrofolate_L-glutamate gamma-ligase (ADP-forming), EC 6.3.2.17
   ATP + L-Glutamate + 5,6,7,8-Tetrahydrofolate ⇌ ADP + H+ + Phosphate + Tetrahydrofolyl-[Glu](2)  (cytosol)

12. Glycolaldehyde dehydrogenase, EC 1.2.1.21
   Nicotinamide adenine dinucleotide + H2O + Glycolaldehyde → 2 H+ + Nicotinamide adenine dinucleotide - reduced + Glycolate  (cytosol)

Subsystem: Folate Metabolism